L-tyrosine degradation IV (to 4-methylphenol) in an organism or community that the file does not name
Subsystem of akk_GCF_000020225.1 (Zhangjyfree/fast-mic-manuscript), a genome-scale metabolic model of an organism or community that the file does not name. It holds 12 reactions and 3 genes.

1. methionine aminotransferase, EC 2.6.1.1, 2.6.1.57, 2.6.1.5, 2.6.1.27
   L-Tyrosine + 4-methylthio 2-oxobutyrate ⇌ L-Methionine + p-hydroxyphenylpyruvate  (cytosol)
   Genes: NC_010655_1_1592 or NC_010655_1_1781 or NC_010655_1_2148

2. 2-keto-4-methylthiobutyrate transamination, EC 2.6.1.1, 2.6.1.57, 2.6.1.27
   L-Glutamate + 4-methylthio 2-oxobutyrate ⇌ L-Methionine + 2-Oxoglutarate  (cytosol)
   Genes: NC_010655_1_1592 or NC_010655_1_1781 or NC_010655_1_2148
   KEGG R07396; MetaNetX MNXR95923

3. L-Aspartate:2-oxoglutarate aminotransferase, EC 2.6.1.1, 2.6.1.57, 2.6.1.27
   2-Oxoglutarate + L-Aspartate ⇌ Oxaloacetate + L-Glutamate  (cytosol)
   Genes: NC_010655_1_1592 or NC_010655_1_1781 or NC_010655_1_2148
   KEGG R00355; MetaNetX MNXR96079

4. L-Tryptophan:2-oxoglutarate aminotransferase, EC 2.6.1.1, 2.6.1.57, 2.6.1.27
   2-Oxoglutarate + L-Tryptophan ⇌ L-Glutamate + Indolepyruvate  (cytosol)
   Genes: NC_010655_1_1592 or NC_010655_1_1781 or NC_010655_1_2148
   KEGG R00684; MetaNetX MNXR104947

5. L-Phenylalanine:2-oxoglutarate aminotransferase, EC 2.6.1.1, 2.6.1.57, 2.6.1.27
   2-Oxoglutarate + L-Phenylalanine ⇌ L-Glutamate + Phenylpyruvate  (cytosol)
   Genes: NC_010655_1_1592 or NC_010655_1_1781 or NC_010655_1_2148
   MetaNetX MNXR102631

6. L-Tyrosine:2-oxoglutarate aminotransferase, EC 2.6.1.1, 2.6.1.57, 2.6.1.27
   2-Oxoglutarate + L-Tyrosine ⇌ L-Glutamate + p-hydroxyphenylpyruvate  (cytosol)
   Genes: NC_010655_1_1592 or NC_010655_1_1781 or NC_010655_1_2148
   KEGG R00734; MetaNetX MNXR105000

7. L-Cysteine:2-oxoglutarate aminotransferase, EC 2.6.1.1, 2.6.1.57, 2.6.1.27
   2-Oxoglutarate + L-Cysteine ⇌ L-Glutamate + Mercaptopyruvate  (cytosol)
   Genes: NC_010655_1_1592 or NC_010655_1_1781 or NC_010655_1_2148
   KEGG R00895, R00896; MetaNetX MNXR96990

8. L-Cysteate:2-oxoglutarate aminotransferase, EC 2.6.1.1, 2.6.1.57, 2.6.1.27
   2-Oxoglutarate + L-Cysteate ⇌ L-Glutamate + 3-Sulfopyruvate  (cytosol)
   Genes: NC_010655_1_1592 or NC_010655_1_1781 or NC_010655_1_2148
   KEGG R02433; MetaNetX MNXR95161

9. 3-Sulfino-L-alanine:2-oxoglutarate aminotransferase, EC 2.6.1.1, 2.6.1.57, 2.6.1.27
   2-Oxoglutarate + 3-Sulfinoalanine ⇌ L-Glutamate + 3-Sulfinopyruvate  (cytosol)
   Genes: NC_010655_1_1592 or NC_010655_1_1781 or NC_010655_1_2148
   KEGG R02619; MetaNetX MNXR107620

10. 5-Hydroxy-L-tryptophan:2-oxoglutarate aminotransferase, EC 2.6.1.1, 2.6.1.57, 2.6.1.27
   2-Oxoglutarate + 5-Hydroxy-L-tryptophan ⇌ L-Glutamate + 5-Hydroxyindolepyruvate  (cytosol)
   Genes: NC_010655_1_1592 or NC_010655_1_1781 or NC_010655_1_2148
   MetaNetX MNXR107675

11. L-erythro-4-Hydroxyglutamate:2-oxoglutarate aminotransferase, EC 2.6.1.1, 2.6.1.57, 2.6.1.27
   2-Oxoglutarate + (2S,4R)-2-amino-4-hydroxypentanedioate ⇌ L-Glutamate + (2R)-2-hydroxy-4-oxopentanedioate  (cytosol)
   Genes: NC_010655_1_1592 or NC_010655_1_1781 or NC_010655_1_2148

12. L-arogenate:2-oxoglutarate aminotransferase, EC 2.6.1.1, 2.6.1.57, 2.6.1.27
   Oxaloacetate + Pretyrosine ⇌ L-Aspartate + Prephenate  (cytosol)
   Genes: NC_010655_1_1592 or NC_010655_1_1781 or NC_010655_1_2148
   KEGG R01731; MetaNetX MNXR107146